One subsystem of 1249650.3 (emmamglass/Bacterial_Pathogens_GENRE_Database), a genome-scale metabolic model of Ehrlichia chaffeensis str. West Paces: 9 reactions and 9 genes.
The model file names no subsystems; reactions are grouped by the subsystem or pathway that their identifiers have in BiGG, VMH, KEGG or MetaCyc, so a group may be only a fragment of its pathway.
Gene identifiers with a prefix, such as echa:ECHHL_0224, appear to be sequence matches in KEGG and can belong to other species.

reaction | equation | compartment | EC | gene rule | PMID
CTP:phosphatidate cytidyltransferase | CTP + 1,2-diacyl-sn-glycerol 3-phosphate ⇌ PPi + CDP-diacylglycerol | cytosol | 2.7.7.41 | echa:ECHHL_0224 | -
Cdp-Diacylglycerol:Phosphatidylglycerol 3-Phosphatidyltransferase | CDP-diacylglycerol + Phosphatidylglycerol ⇌ Cardiolipin + CMP + H+ | cytosol | 2.7.8.- | echa:ECHHL_0098 | -
Phsophatidyl-L-serine carboxy-lyase | ps_BS + H+ ⇌ Phosphatidylethanolamine + CO2 | cytosol | 4.1.1.65 | laj:A0128_11655 or lbj:LBJ_1632 or ech:ECH_0779 | -
1.1.1.8-RXN | NAD + Glycerol-3-phosphate ⇌ Glycerone-phosphate + NADH + H+ | cytosol | 1.1.1.8, 1.1.1.94 | ech:ECH_0340 | -
Glycerol-3-Phosphate Dehydrogenase (Nad(P)+)-(Nadp) | NADP + Glycerol-3-phosphate ⇌ NADPH + H+ + Glycerone-phosphate | cytosol | 1.1.1.94 | ech:ECH_0340 | -
Sn-Glycerol-1-Phosphate:Nad 2-Oxidoreductase | DL-Glyceryl 1-phosphate + NAD ⇌ NADH + H+ + Glycerone-phosphate | cytosol | 1.1.1.261 | ech:ECH_1084 | -
Sn-Glycerol-1-Phosphate:Nadp 2-Oxidoreductase | NADP + DL-Glyceryl 1-phosphate ⇌ NADPH + H+ + Glycerone-phosphate | cytosol | 1.1.1.261 | ech:ECH_1084 | -
Phosphatidylglycerophosphate phosphohydrolase | Phosphatidylglycerophosphate + H2O ⇌ Phosphatidylglycerol + Phosphate | cytosol | 3.1.3.27 | echa:ECHHL_0802 or bpsi:IX83_03475 | -
2,3-bis-(O-phytanyl)-sn-glycerol 1-phosphate:acceptor oxidoreductase | (2S)-2,3-bis{[(3R,7R,11R)-3,7,11,15-tetramethylhexadecyl]oxy}propyl phosphate + A ⇌ 2,3-Bis-O-(geranylgeranyl)glycerol 1-phosphate + AH2 | cytosol | 1.3.99.34 | - | -

Genes: echa:ECHHL_0224, laj:A0128_11655, lbj:LBJ_1632, ech:ECH_0779, ech:ECH_0340, echa:ECHHL_0802, bpsi:IX83_03475, echa:ECHHL_0098, ech:ECH_1084

Subsystem: Glycerophospholipid metabolism